One subsystem of MCF7model_modified (SysBioChalmers/EnzymeConstrained_humanModels), a genome-scale metabolic model of Homo sapiens: 16 reactions and 12 genes.

1. HMR_4715, EC 2.7.1.33, 2.7.1.34
   ATP + pantetheine → ADP + phosphopantetheine  (mitochondria)
   Genes: PANK3 or PANK2 or PANK1 or PANK4 or ENSG00000253861

2. HMR_4734, EC 2.7.7.3
   ATP + phosphopantetheine → dephospho-CoA + PPi  (mitochondria)
   Genes: COASY

3. HMR_4058, EC 2.7.1.24
   ATP + dephospho-CoA → ADP + CoA  (mitochondria)
   Genes: COASY

4. HMR_4718, EC 2.7.1.33
   ATP + pantothenate → ADP + D-4-phosphopantothenate  (cytosol)
   Genes: PANK3 or PANK2 or PANK1 or PANK4 or ENSG00000253861

5. HMR_4723, EC 6.3.2.5
   CTP + cysteine + D-4-phosphopantothenate → (R)-4-phosphopantothenoyl-cysteine + CMP + PPi  (cytosol)
   Genes: PPCS

6. HMR_4725, EC 4.1.1.36
   (R)-4-phosphopantothenoyl-cysteine → CO2 + phosphopantetheine  (cytosol)
   Genes: PPCDC

7. HMR_4727, EC 2.7.7.3
   ATP + phosphopantetheine ⇌ dephospho-CoA + PPi  (cytosol)
   Genes: COASY

8. HMR_3871, EC 2.7.1.24
   ATP + dephospho-CoA → ADP + CoA  (cytosol)
   Genes: COASY

9. HMR_4732, EC 3.6.1.9
   dephospho-CoA + H2O → AMP + phosphopantetheine  (cytosol)
   Genes: ENPP1

10. HMR_4730, EC 2.7.1.33
   (R)-4-phosphopantothenoyl-cysteine + ADP ⇌ ATP + N-pantothenoylcysteine  (cytosol)
   Genes: PANK3 or PANK2 or PANK1 or PANK4 or ENSG00000253861

11. HMR_4716, EC 4.1.1.30
   N-pantothenoylcysteine → CO2 + pantetheine  (cytosol)
   Genes: GCDH or SYCE2

12. HMR_4714, EC 2.7.1.33, 2.7.1.34
   ATP + pantetheine → ADP + phosphopantetheine  (cytosol)
   Genes: PANK3 or PANK2 or PANK1 or PANK4 or ENSG00000253861

13. HMR_4731, EC 2.7.1.33
   (R)-4-phosphopantothenoyl-cysteine + ADP ⇌ ATP + N-pantothenoylcysteine  (mitochondria)
   Genes: PANK3 or PANK2 or PANK1 or PANK4 or ENSG00000253861

14. HMR_4733, EC 4.1.1.36
   (R)-4-phosphopantothenoyl-cysteine → CO2 + phosphopantetheine  (mitochondria)
   Genes: PPCDC

15. HMR_4498, EC 3.1.4.14
   [ACP] + H2O → apo-[ACP] + phosphopantetheine  (cytosol)

16. HMR_4500, EC 2.7.8.-
   apo-[ACP] + CoA → [ACP] + PAP  (cytosol)
   Genes: AASDHPPT

Genes: COASY, AASDHPPT, PANK3, PANK2, PANK1, PANK4, ENSG00000253861, GCDH, SYCE2, PPCS, PPCDC, ENPP1

Subsystem: Pantothenate and CoA biosynthesis